One subsystem of Model Exported from COBRA Toolbox (emilpaulitz/PCM), a genome-scale metabolic model of an organism or community that the file does not name: 8 reactions and 14 genes.

1. alpha-D-Glucose 6-phosphate ketol-isomerase, EC 5.3.1.9, 5.1.3.15
   alpha-D-Glucose 6-phosphate <-> 2 H+, proton + beta-D-glucose 6-phosphate  (chloroplast)
   Genes: HYC85_008208

2. D-xylulose-5-phosphate:thiamin diphosphate glycolaldehydetransferase;, EC 2.2.1.1
   ThPP, Thiamine pyrophosphate + 2 H+, proton + Xylulose 5-phosphate <-> Glyceraldehyde 3-phosphate + alpha,beta-Dihydroxyethyl-TPP  (chloroplast)
   Genes: HYC85_001082 or HYC85_010981 or HYC85_022571 or lcl_JACBKZ010000001.1_prot_KAF5959873.1_957 or lcl_JACBKZ010000004.1_prot_KAF5953037.1_1917

3. sedoheptulose-7-phosphate:D-glyceraldehyde-3-phosphate glyceronetransferase, EC 2.2.1.2
   2 H+, proton + Glyceraldehyde 3-phosphate + Sedoheptulose 7-phosphate <-> D-Fructose 6-phosphate + Erythrose 4-phosphate  (chloroplast)
   Genes: HYC85_025980

4. alpha-D-Glucose 6-phosphate ketol-isomerase, EC 5.3.1.9
   alpha-D-Glucose 6-phosphate <-> D-Fructose 6-phosphate  (chloroplast)
   Genes: HYC85_008208

5. D-sedoheptulose-7-phosphate:thiamin diphosphate glycolaldehydetransferase, EC 2.2.1.1
   ThPP, Thiamine pyrophosphate + 2 H+, proton + Sedoheptulose 7-phosphate <-> D-Ribose 5-phosphate + alpha,beta-Dihydroxyethyl-TPP  (chloroplast)
   Genes: HYC85_001082 or HYC85_010981 or HYC85_022571 or lcl_JACBKZ010000001.1_prot_KAF5959873.1_957 or lcl_JACBKZ010000004.1_prot_KAF5953037.1_1917

6. D-ribose-5-phosphate aldose-ketose-isomerase, EC 5.3.1.6
   D-Ribose 5-phosphate <-> Ribulose 5-phosphate  (chloroplast)

7. D-Ribulose-5-phosphate 3-epimerase, EC 5.1.3.1
   Ribulose 5-phosphate <-> Xylulose 5-phosphate  (chloroplast)
   Genes: HYC85_030182 or lcl_JACBKZ010000014.1_prot_KAF5934011.1_2518

8. beta-D-glucose-6-phosphate:NADP+ 1-oxoreductase, EC 1.1.1.49
   NADP+ + beta-D-glucose 6-phosphate -> NADPH + H+, proton + Glucono-delta-lactone-6-phosphate  (chloroplast)
   Genes: HYC85_010734 or HYC85_014476 or HYC85_021128 or lcl_JACBKZ010000004.1_prot_KAF5952790.1_1670 or lcl_JACBKZ010000010.1_prot_KAF5939961.1_179

Genes: HYC85_030182, lcl_JACBKZ010000014.1_prot_KAF5934011.1_2518, HYC85_010734, HYC85_014476, HYC85_021128, lcl_JACBKZ010000004.1_prot_KAF5952790.1_1670, lcl_JACBKZ010000010.1_prot_KAF5939961.1_179, HYC85_008208, HYC85_001082, HYC85_010981, HYC85_022571, lcl_JACBKZ010000001.1_prot_KAF5959873.1_957, lcl_JACBKZ010000004.1_prot_KAF5953037.1_1917, HYC85_025980

Subsystem: Oxidative phosphate pentose cycle